Alanine, aspartate and glutamate metabolism - Rhodococcus sp. P1Y
KEGG pathway rhop00250
Organism: Rhodococcus sp. P1Y (Prokaryotes > Bacteria > Actinomycetota > Rhodococcus)
Genes are placed on KEGG's reference pathway by orthology. The organism may not use every step.
Class: Metabolism > Amino acid metabolism

[GABA (gamma-Aminobutyrate) shunt (module M00027, complete in this genome)]
1) L-Glutamate => 4-Aminobutanoate. L-Glutamate <=> 4-Aminobutanoate + CO2 (R00261, EC 4.1.1.15). Catalysed by glutamate decarboxylase: D8W71_03750.
2) 4-Aminobutanoate <=> Succinate semialdehyde. 4-Aminobutanoate + 2-Oxoglutarate <=> Succinate semialdehyde + L-Glutamate (R01648, EC 2.6.1.19). Catalysed by 4-aminobutyrate aminotransferase: D8W71_19880; 4-aminobutyrate aminotransferase / (S)-3-amino-2-methylpropionate transaminase / 5-aminovalerate transaminase: gabT (D8W71_07875).
3) Succinate semialdehyde => Succinate. Succinate semialdehyde + NAD+ + H2O <=> Succinate + NADH + H+ (R00713, EC 1.2.1.16). Catalysed by succinate-semialdehyde dehydrogenase / glutarate-semialdehyde dehydrogenase: D8W71_02875, D8W71_07870, D8W71_10470, D8W71_19870, D8W71_20750, D8W71_21000, D8W71_22540. Alternatively: Succinate semialdehyde + NADP+ + H2O <=> Succinate + NADPH + H+ (R00714, EC 1.2.1.16, 1.2.1.79). Catalysed by succinate-semialdehyde dehydrogenase / glutarate-semialdehyde dehydrogenase: D8W71_02875, D8W71_07870, D8W71_10470, D8W71_19870, D8W71_20750, D8W71_21000, D8W71_22540.

[Further reactions]
  L-Glutamate <=> Ammonia + 2-Oxoglutarate. L-Glutamate + NAD+ + H2O <=> 2-Oxoglutarate + Ammonia + NADH + H+ (R00243, EC 1.4.1.2). Catalysed by glutamate dehydrogenase: D8W71_20140.
  L-Glutamate <=> Ammonia + 2-Oxoglutarate. L-Glutamate + NADP+ + H2O <=> 2-Oxoglutarate + Ammonia + NADPH + H+ (R00248, EC 1.4.1.13). Catalysed by glutamate synthase (NADPH) large chain: D8W71_03410, D8W71_18375, D8W71_21575; glutamate synthase (NADPH) small chain: D8W71_03405, D8W71_18370.
  L-Glutamine + 2-Oxoglutarate => L-Glutamate. 2 L-Glutamate + NADP+ <=> L-Glutamine + 2-Oxoglutarate + NADPH + H+ (R00114, EC 1.4.1.13). Catalysed by glutamate synthase (NADPH) large chain: D8W71_03410, D8W71_18375, D8W71_21575; glutamate synthase (NADPH) small chain: D8W71_03405, D8W71_18370.
  L-Glutamate => L-Glutamine. ATP + L-Glutamate + Ammonia <=> ADP + Orthophosphate + L-Glutamine (R00253, EC 6.3.1.2). Catalysed by glutamine synthetase: D8W71_08795, glnA (D8W71_19070), glnA (D8W71_19100).
  L-Glutamine => Ammonia + L-Glutamate. L-Glutamine + H2O <=> L-Glutamate + Ammonia (R00256, EC 3.5.1.2, 6.3.5.5). Catalysed by glutaminase: D8W71_03825, glsA (D8W71_12005), glsA (D8W71_16065); carbamoyl-phosphate synthase large subunit: D8W71_16490; carbamoyl-phosphate synthase small subunit: D8W71_16485; phosphoribosylformylglycinamidine synthase subunit PurQ / glutaminase: purQ (D8W71_09335).
  L-Glutamine => Carbamoyl phosphate. 2 ATP + L-Glutamine + HCO3- + H2O <=> 2 ADP + Orthophosphate + L-Glutamate + Carbamoyl phosphate (R00575, EC 6.3.5.5). Catalysed by carbamoyl-phosphate synthase large subunit: D8W71_16490; carbamoyl-phosphate synthase small subunit: D8W71_16485.
  L-Glutamine => D-Glucosamine 6-phosphate. L-Glutamine + D-Fructose 6-phosphate <=> L-Glutamate + D-Glucosamine 6-phosphate (R00768, EC 2.6.1.16). Catalysed by glutamine---fructose-6-phosphate transaminase (isomerizing): glmS (D8W71_13080).
  L-Glutamine => 5-Phosphoribosylamine. 5-Phosphoribosylamine + Diphosphate + L-Glutamate <=> L-Glutamine + 5-Phospho-alpha-D-ribose 1-diphosphate + H2O (R01072, EC 2.4.2.14). Catalysed by amidophosphoribosyltransferase: D8W71_09395.
  (S)-1-Pyrroline-5-carboxylate <=> L-Glutamate. (S)-1-Pyrroline-5-carboxylate + NAD+ + 2 H2O <=> L-Glutamate + NADH + H+ (R00707, EC 1.2.1.88). Catalysed by 1-pyrroline-5-carboxylate dehydrogenase: pruA (D8W71_08975), D8W71_11665.
  (S)-1-Pyrroline-5-carboxylate <=> L-Glutamate. (S)-1-Pyrroline-5-carboxylate + NADP+ + 2 H2O <=> L-Glutamate + NADPH + H+ (R00708, EC 1.2.1.88). Catalysed by 1-pyrroline-5-carboxylate dehydrogenase: pruA, D8W71_11665.
  L-Alanine <=> Pyruvate. L-Alanine + 2-Oxoglutarate <=> Pyruvate + L-Glutamate (R00258, EC 2.6.1.2). Catalysed by alanine-synthesizing transaminase: D8W71_07370.
  Pyruvate => L-Alanine. L-Alanine + NAD+ + H2O <=> Pyruvate + Ammonia + NADH + H+ (R00396, EC 1.4.1.1). Catalysed by alanine dehydrogenase: ald (D8W71_07360).
  L-Aspartate => Oxaloacetate. L-Aspartate + H2O + Oxygen <=> Oxaloacetate + Ammonia + Hydrogen peroxide (R00357, EC 1.4.3.16). Catalysed by L-aspartate oxidase: D8W71_18515.
  L-Asparagine => L-Aspartate. L-Asparagine + H2O <=> L-Aspartate + Ammonia (R00485, EC 3.5.1.1). Catalysed by L-asparaginase: D8W71_25735.
  L-Aspartate => Fumarate. L-Aspartate <=> Fumarate + Ammonia (R00490, EC 4.3.1.1). Catalysed by aspartate ammonia-lyase: aspA (D8W71_25745).
  L-Aspartate <=> L-Asparagine. ATP + L-Aspartate + L-Glutamine + H2O <=> AMP + Diphosphate + L-Asparagine + L-Glutamate (R00578, EC 6.3.5.4). Catalysed by asparagine synthase (glutamine-hydrolysing): asnB (D8W71_18970).
  L-Aspartate => N6-(1,2-Dicarboxyethyl)-AMP. GTP + IMP + L-Aspartate <=> GDP + Orthophosphate + N6-(1,2-Dicarboxyethyl)-AMP (R01135, EC 6.3.4.4). Catalysed by adenylosuccinate synthase: D8W71_26365.
  N6-(1,2-Dicarboxyethyl)-AMP => Fumarate. N6-(1,2-Dicarboxyethyl)-AMP <=> Fumarate + AMP (R01083, EC 4.3.2.2). Catalysed by adenylosuccinate lyase: D8W71_09090.
  L-Aspartate => N-Carbamoyl-L-aspartate. Carbamoyl phosphate + L-Aspartate <=> Orthophosphate + N-Carbamoyl-L-aspartate (R01397, EC 2.1.3.2). Catalysed by aspartate carbamoyltransferase catalytic subunit: D8W71_16470.
  L-Aspartate => N-(L-Arginino)succinate. ATP + L-Citrulline + L-Aspartate <=> AMP + Diphosphate + N-(L-Arginino)succinate (R01954, EC 6.3.4.5). Catalysed by argininosuccinate synthase: D8W71_04625, D8W71_18095.
  N-(L-Arginino)succinate => Fumarate. N-(L-Arginino)succinate <=> Fumarate + L-Arginine (R01086, EC 4.3.2.1). Catalysed by argininosuccinate lyase: argH (D8W71_18090).

[Modules complete in this genome]
  GABA (gamma-Aminobutyrate) shunt (M00027)
